Aromatic Compounds Degradation, Toluene Pathway in an organism or community that the file does not name
Subsystem of SRR9220558.asm1 (Gibbons-Lab/2021_microbiome_course_data), a genome-scale metabolic model of an organism or community that the file does not name. It holds 10 reactions and 1 gene.
The model file names no subsystems; reactions are grouped by the subsystem or pathway that their identifiers have in BiGG, VMH, KEGG or MetaCyc, so a group may be only a fragment of its pathway.

1. Toluene monooxygenase  pWW0 (PXMO), EC 1.14.13.-
   H+ + Nicotinamide adenine dinucleotide - reduced + O2 + P-methyltoluene => 4-methylbenzyl alcohol + H2O + Nicotinamide adenine dinucleotide  (cytosol)

2. Benzyl alcohol dehydrogenase (4MBZALDH), EC 1.1.1.21, 1.1.1.90
   4-methylbenzyl alcohol + Nicotinamide adenine dinucleotide => P-methylbenzaldehyde + H+ + Nicotinamide adenine dinucleotide - reduced  (cytosol)

3. Benzaldehyde dehydrogenase (4MBZDH), EC 1.2.1.28, 1.2.1.3, 1.2.1.7
   P-methylbenzaldehyde + H2O + Nicotinamide adenine dinucleotide => 2 H+ + Nicotinamide adenine dinucleotide - reduced + P-toluate  (cytosol)

4. Benzoate 1 2 dioxygenase (PTOLDOX), EC 1.14.12.-, 1.14.12.10
   H+ + Nicotinamide adenine dinucleotide - reduced + O2 + P-toluate => Cis-1,2-Dihydroxy-4-methylcyclohexa-3,5-diene-1-carboxylate + Nicotinamide adenine dinucleotide  (cytosol)

5. 1 2 dihydrodihydroxybenzoate dehydrogenase (DH4MCHCDH), EC 1.3.1.67
   Cis-1,2-Dihydroxy-4-methylcyclohexa-3,5-diene-1-carboxylate + Nicotinamide adenine dinucleotide => 4-Methylcatechol + CO2 + Nicotinamide adenine dinucleotide - reduced  (cytosol)

6. Catechol 2 3 dioxygenase (4MCAT23DOX), EC 1.13.11.2
   4-Methylcatechol + O2 => H+ + 2-Hydroxy-5-methyl-cis,cis-muconic semialdehyde  (cytosol)

7. 2 hydroxymuconic semi aldehyde  p xylene (HMSH2), EC 3.7.1.9
   H2O + 2-Hydroxy-5-methyl-cis,cis-muconic semialdehyde => 2-Hydroxy-cis-hex-2,4-dienoate + Formate + H+  (cytosol)

8. 2 oxopent 4 enoate hydratase p xylene (OP4ENH2), EC 4.2.1.132, 4.2.1.80
   2-Hydroxy-cis-hex-2,4-dienoate + H2O => 4-Hydroxy-2-oxohexanoic acid  (cytosol)

9. 4-hydroxy-2-oxopentanoate aldolase(p-xylene) (HOPNTAL2), EC 4.1.2.n4, 4.1.3.39, 4.1.3.43
   4-Hydroxy-2-oxohexanoic acid => Propanal + Pyruvate  (cytosol)
   Genes: k141_231_154

10. Toluene monooxygenase  pWW0 (XMO), EC 1.14.13, 1.14.13.
   H+ + Nicotinamide adenine dinucleotide - reduced + O2 + Toluene => Benzyl alcohol + H2O + Nicotinamide adenine dinucleotide  (cytosol)